Pathway: Nucleotide metabolism - Lathyrus oleraceus (garden pea)
KEGG pathway psat01232
Organism: Lathyrus oleraceus (garden pea) (Eukaryotes > Plants > Eudicots > Pea family)
Derived from the reference map by orthology, which does not show that the pathway is active here.
Class: Pathway map

[Deoxyribonucleotide biosynthesis, ADP/GDP/CDP/UDP => dATP/dGTP/dCTP/dUTP (module M00053, complete in this genome)]
1) ADP => dADP. dADP + Thioredoxin disulfide + H2O <=> Thioredoxin + ADP (R02017, EC 1.17.4.1). Catalysed by ribonucleoside-diphosphate reductase subunit M1: 127086811, 127101086; ribonucleoside-diphosphate reductase subunit M2: 127073403, 127128237, 127136415.
2) dADP <=> dATP. ATP + dADP <=> ADP + dATP (R01137, EC 2.7.4.6). Catalysed by nucleoside-diphosphate kinase: 127074031, 127076708, 127119079, 127119080, 127119081.
3) New starting compound: GDP => dGDP. dGDP + Thioredoxin disulfide + H2O <=> GDP + Thioredoxin (R02019, EC 1.17.4.1). Catalysed by ribonucleoside-diphosphate reductase subunit M1: 127086811, 127101086; ribonucleoside-diphosphate reductase subunit M2: 127073403, 127128237, 127136415.
4) dGDP <=> dGTP. ATP + dGDP <=> ADP + dGTP (R01857, EC 2.7.4.6). Catalysed by nucleoside-diphosphate kinase: 127074031, 127076708, 127119079, 127119080, 127119081.
5) New starting compound: CDP => dCDP. dCDP + Thioredoxin disulfide + H2O <=> Thioredoxin + CDP (R02024, EC 1.17.4.1). Catalysed by ribonucleoside-diphosphate reductase subunit M1: 127086811, 127101086; ribonucleoside-diphosphate reductase subunit M2: 127073403, 127128237, 127136415.
6) dCDP <=> dCTP. ATP + dCDP <=> ADP + dCTP (R02326, EC 2.7.4.6). Catalysed by nucleoside-diphosphate kinase: 127074031, 127076708, 127119079, 127119080, 127119081.
7) New starting compound: UDP <=> dUDP. dUDP + Thioredoxin disulfide + H2O <=> Thioredoxin + UDP (R02018, EC 1.17.4.1). Catalysed by ribonucleoside-diphosphate reductase subunit M1: 127086811, 127101086; ribonucleoside-diphosphate reductase subunit M2: 127073403, 127128237, 127136415.
8) dUDP <=> dUTP. ATP + dUDP <=> ADP + dUTP (R02331, EC 2.7.4.6). Catalysed by nucleoside-diphosphate kinase: 127074031, 127076708, 127119079, 127119080, 127119081.

[Pyrimidine deoxyribonucleotide biosynthesis, UDP => dTTP (module M00938, complete in this genome)]
1) UDP <=> dUDP. Reaction R02018 (127086811, 127101086, 127073403, 127128237, 127136415), as in step 7 of module M00053.
2) dUDP <=> dUTP. Reaction R02331 (127074031, 127076708, 127119079, 127119080, 127119081), as in step 8 of module M00053.
3) dUTP => dUMP. dUTP + H2O <=> dUMP + Diphosphate (R02100, EC 3.6.1.23). Catalysed by dUTP diphosphatase: 127084337.
4) dUMP => dTMP. dUMP + 5,10-Methylenetetrahydrofolate <=> Dihydrofolate + dTMP (R02101, EC 2.1.1.45). Catalysed by dihydrofolate reductase / thymidylate synthase: 127083824, 127106027.
5) dTMP => dTDP. ATP + dTMP <=> ADP + dTDP (R02094, EC 2.7.4.9). Catalysed by dTMP kinase: 127086338.
6) dTDP <=> dTTP. ATP + dTDP <=> ADP + dTTP (R02093, EC 2.7.4.6). Catalysed by nucleoside-diphosphate kinase: 127074031, 127076708, 127119079, 127119080, 127119081.

[Guanine ribonucleotide biosynthesis, IMP => GDP,GTP (module M00050, complete in this genome)]
1) IMP => Xanthosine 5'-phosphate. IMP + NAD+ + H2O <=> Xanthosine 5'-phosphate + NADH + H+ (R01130, EC 1.1.1.205). Catalysed by IMP dehydrogenase: 127126647.
2) Xanthosine 5'-phosphate => GMP. ATP + Xanthosine 5'-phosphate + Ammonia <=> AMP + Diphosphate + GMP (R01230, EC 6.3.5.2). Catalysed by GMP synthase (glutamine-hydrolysing): 127105559, 127105561. Alternatively: ATP + Xanthosine 5'-phosphate + L-Glutamine + H2O <=> AMP + Diphosphate + GMP + L-Glutamate (R01231, EC 6.3.5.2). Catalysed by GMP synthase (glutamine-hydrolysing): 127105559, 127105561.
3) GMP <=> GDP. ATP + GMP <=> ADP + GDP (R00332, EC 2.7.4.8). Catalysed by guanylate kinase: 127078739, 127092081, 127097692, 127126305.
4) GDP <=> GTP. ATP + GDP <=> ADP + GTP (R00330, EC 2.7.4.6). Catalysed by nucleoside-diphosphate kinase: 127074031, 127076708, 127119079, 127119080, 127119081.

[Pyrimidine ribonucleotide biosynthesis, UMP => UDP/UTP,CDP/CTP (module M00052, complete in this genome)]
1) UMP <=> UDP. ATP + UMP <=> ADP + UDP (R00158, EC 2.7.4.14, 2.7.4.22). Catalysed by uridylate kinase: 127105469; UMP-CMP kinase: 127076648, 127101494.
2) UDP <=> UTP. ATP + UDP <=> ADP + UTP (R00156, EC 2.7.4.6). Catalysed by nucleoside-diphosphate kinase: 127074031, 127076708, 127119079, 127119080, 127119081.
3) UTP => CTP. ATP + UTP + Ammonia <=> ADP + Orthophosphate + CTP (R00571, EC 6.3.4.2). Catalysed by CTP synthase: 127074873, 127075615, 127091011, 127135102. Alternatively: ATP + UTP + L-Glutamine + H2O <=> ADP + Orthophosphate + CTP + L-Glutamate (R00573, EC 6.3.4.2). Catalysed by CTP synthase: 127074873, 127075615, 127091011, 127135102.
4) CTP <=> CDP. ATP + CDP <=> ADP + CTP (R00570, EC 2.7.4.6). Catalysed by nucleoside-diphosphate kinase: 127074031, 127076708, 127119079, 127119080, 127119081.

[Adenine ribonucleotide biosynthesis, IMP => ADP,ATP (module M00049, complete in this genome)]
1) IMP => N6-(1,2-Dicarboxyethyl)-AMP. GTP + IMP + L-Aspartate <=> GDP + Orthophosphate + N6-(1,2-Dicarboxyethyl)-AMP (R01135, EC 6.3.4.4). Catalysed by adenylosuccinate synthase: 127126291.
2) N6-(1,2-Dicarboxyethyl)-AMP => AMP. N6-(1,2-Dicarboxyethyl)-AMP <=> Fumarate + AMP (R01083, EC 4.3.2.2). Catalysed by adenylosuccinate lyase: 127092683.
3) AMP <=> ADP. ATP + AMP <=> 2 ADP (R00127, EC 2.7.4.3). Catalysed by adenylate kinase: 127074041, 127084674, 127092373, 127101341, 127125863, 127128137, 127129560; adenylate kinase: 127117912.
4) ADP <=> ATP. ATP + NDP <=> ADP + Nucleoside triphosphate (R00331, EC 2.7.4.6). Catalysed by nucleoside-diphosphate kinase: 127074031, 127076708, 127119079, 127119080, 127119081.

[Adenine ribonucleotide degradation, AMP => Urate (module M00958, partly present)]
1) AMP => IMP. AMP + H2O <=> IMP + Ammonia (R00181, EC 3.5.4.6). Catalysed by AMP deaminase: 127075210, 127101027, 127127436.
2) IMP => Inosine. IMP + H2O <=> Inosine + Orthophosphate (R01126, EC 3.1.3.5). Catalysed by 5'/3'-nucleotidase: 127076811, 127087345, 127094092, 127095291, 127131609.
3) From the substrate of step 1: AMP => Adenosine. AMP + H2O <=> Adenosine + Orthophosphate (R00183, EC 3.1.3.5). Catalysed by 5'/3'-nucleotidase: 127076811, 127087345, 127094092, 127095291, 127131609.
4) Adenosine => Inosine. Reaction R01560. No gene is listed for this step.
5) Inosine <=> Hypoxanthine. Reaction R01863. No gene is listed for this step.
6) Hypoxanthine => Xanthine. Hypoxanthine + NAD+ + H2O <=> Xanthine + NADH + H+ (R01768, EC 1.17.1.4). Catalysed by xanthine dehydrogenase/oxidase: 127087219. Alternatively: Hypoxanthine + Oxygen + H2O <=> Xanthine + Hydrogen peroxide (R01769, EC 1.17.3.2). Catalysed by xanthine dehydrogenase/oxidase: 127087219.
7) Xanthine => Urate. Xanthine + NAD+ + H2O <=> Urate + NADH + H+ (R02103, EC 1.17.1.4). Catalysed by xanthine dehydrogenase/oxidase: 127087219. Alternatively: Xanthine + H2O + Oxygen <=> Urate + Hydrogen peroxide (R02107, EC 1.17.3.2). Catalysed by xanthine dehydrogenase/oxidase: 127087219.

[Further reactions]
* GMP => Guanosine. GMP + H2O <=> Guanosine + Orthophosphate (R01227, EC 3.1.3.5). Catalysed by 5'/3'-nucleotidase: 127076811, 127087345, 127094092, 127095291, 127131609.
* ADP => AMP. ADP + H2O <=> AMP + Orthophosphate (R00122, EC 3.6.1.5). Catalysed by apyrase: 127119515; apyrase: 127126123, 127126679, 127126682.
* Adenine <=> AMP. AMP + Diphosphate <=> Adenine + 5-Phospho-alpha-D-ribose 1-diphosphate (R00190, EC 2.4.2.7). Catalysed by adenine phosphoribosyltransferase: 127087713, 127088027, 127120642.
* Hypoxanthine => IMP. IMP + Diphosphate <=> Hypoxanthine + 5-Phospho-alpha-D-ribose 1-diphosphate (R01132, EC 2.4.2.8). Catalysed by hypoxanthine phosphoribosyltransferase: 127091991.
* GDP => GMP. GDP + H2O <=> GMP + Orthophosphate (R00328, EC 3.6.1.5). Catalysed by apyrase: 127119515; apyrase: 127126123, 127126679, 127126682.
* dGMP => Deoxyguanosine. dGMP + H2O <=> Deoxyguanosine + Orthophosphate (R01968, EC 3.1.3.5, 3.1.3.89). Catalysed by 5'/3'-nucleotidase: 127076811, 127087345, 127094092, 127095291, 127131609; 5'-deoxynucleotidase: 127138481.
* Guanine => GMP. GMP + Diphosphate <=> Guanine + 5-Phospho-alpha-D-ribose 1-diphosphate (R01229, EC 2.4.2.8). Catalysed by hypoxanthine phosphoribosyltransferase: 127091991.
* dGMP <=> dGDP. ATP + dGMP <=> ADP + dGDP (R02090, EC 2.7.4.8). Catalysed by guanylate kinase: 127078739, 127092081, 127097692, 127126305.
* CDP => CMP. CDP + H2O <=> CMP + Orthophosphate (R00514, EC 3.6.1.5). Catalysed by apyrase: 127119515; apyrase: 127126123, 127126679, 127126682.
* Uracil => UMP. UMP + Diphosphate <=> Uracil + 5-Phospho-alpha-D-ribose 1-diphosphate (R00966, EC 2.4.2.9). Catalysed by uracil phosphoribosyltransferase: 127107854.
* UMP => Uridine. UMP + H2O <=> Uridine + Orthophosphate (R00963, EC 3.1.3.5). Catalysed by 5'/3'-nucleotidase: 127076811, 127087345, 127094092, 127095291, 127131609.
* Uridine => UMP. ATP + Uridine <=> ADP + UMP (R00964, EC 2.7.1.48). Catalysed by uridine kinase: 127073684, 127074053, 127074907, 127084690, 127107148, 127117547, 127119132, 127123490, 127128143.
* Uridine => UMP. GTP + Uridine <=> GDP + UMP (R00968, EC 2.7.1.48). Catalysed by uridine kinase: 127073684, 127074053, 127074907, 127084690, 127107148, 127117547, 127119132, 127123490, 127128143.
* Uridine => Uracil. Uridine + H2O <=> Uracil + D-Ribose (R01080, EC 3.2.2.3). Catalysed by uridine nucleosidase: 127091543, 127125667.
* CMP => Cytidine. CMP + H2O <=> Cytidine + Orthophosphate (R00511, EC 3.1.3.5, 3.1.3.91). Catalysed by 5'/3'-nucleotidase: 127076811, 127087345, 127094092, 127095291, 127131609; 7-methylguanosine nucleotidase: 127098327.
* Cytidine => CMP. ATP + Cytidine <=> ADP + CMP (R00513, EC 2.7.1.48). Catalysed by uridine kinase: 127073684, 127074053, 127074907, 127084690, 127107148, 127117547, 127119132, 127123490, 127128143.
* CMP <=> CDP. ATP + CMP <=> ADP + CDP (R00512, EC 2.7.4.14). Catalysed by UMP-CMP kinase: 127076648, 127101494.
* Cytidine => CMP. GTP + Cytidine <=> GDP + CMP (R00517, EC 2.7.1.48). Catalysed by uridine kinase: 127073684, 127074053, 127074907, 127084690, 127107148, 127117547, 127119132, 127123490, 127128143.
* Cytidine => Uridine. Cytidine + H2O <=> Uridine + Ammonia (R01878, EC 3.5.4.5). Catalysed by cytidine deaminase: 127108438, 127118337.
* dCTP => dCMP. dCTP + H2O <=> dCMP + Diphosphate (R01668, EC 3.6.1.12). Catalysed by dCTP diphosphatase: 127127827.
* dCMP => dUMP. dCMP + H2O <=> dUMP + Ammonia (R01663, EC 3.5.4.12). Catalysed by dCMP deaminase: 127074070.
* dUMP => dUDP. ATP + dUMP <=> ADP + dUDP (R02098, EC 2.7.4.9). Catalysed by dTMP kinase: 127086338.
* dUMP => Deoxyuridine. dUMP + H2O <=> Deoxyuridine + Orthophosphate (R02102, EC 3.1.3.5, 3.1.3.89). Catalysed by 5'/3'-nucleotidase: 127076811, 127087345, 127094092, 127095291, 127131609; 5'-deoxynucleotidase: 127138481.
* Deoxyuridine => dUMP. ATP + Deoxyuridine <=> ADP + dUMP (R02099, EC 2.7.1.21). Catalysed by thymidine kinase: 127076734, 127083243.
* dCMP => Deoxycytidine. dCMP + H2O <=> Deoxycytidine + Orthophosphate (R01664, EC 3.1.3.5, 3.1.3.89). Catalysed by 5'/3'-nucleotidase: 127076811, 127087345, 127094092, 127095291, 127131609; 5'-deoxynucleotidase: 127138481.
* dCMP <=> dCDP. ATP + dCMP <=> ADP + dCDP (R01665, EC 2.7.4.14). Catalysed by UMP-CMP kinase: 127076648, 127101494.
* Deoxycytidine => Deoxyuridine. Deoxycytidine + H2O <=> Deoxyuridine + Ammonia (R02485, EC 3.5.4.5). Catalysed by cytidine deaminase: 127108438, 127118337.
* dTMP => Thymidine. dTMP + H2O <=> Thymidine + Orthophosphate (R01569, EC 3.1.3.5, 3.1.3.89). Catalysed by 5'/3'-nucleotidase: 127076811, 127087345, 127094092, 127095291, 127131609; 5'-deoxynucleotidase: 127138481.
* Thymidine => dTMP. ATP + Thymidine <=> ADP + dTMP (R01567, EC 2.7.1.21). Catalysed by thymidine kinase: 127076734, 127083243.
* dTDP => dTMP. dTDP + H2O <=> dTMP + Orthophosphate (R02092, EC 3.6.1.5). Catalysed by apyrase: 127119515; apyrase: 127126123, 127126679, 127126682.
* dTTP => dTDP. dTTP + H2O <=> dTDP + Orthophosphate (R02095, EC 3.6.1.5). Catalysed by apyrase: 127119515; apyrase: 127126123, 127126679, 127126682.
* dTTP => dTMP. dTTP + H2O <=> dTMP + Diphosphate (R11323, EC 3.6.1.9). Catalysed by ectonucleotide pyrophosphatase/phosphodiesterase family member 1/3: 127108440, 127118364.
* Adenosine <=> AMP. ATP + Adenosine <=> ADP + AMP (R00185, EC 2.7.1.20). Catalysed by adenosine kinase: 127098208.
* Xanthine => Xanthosine 5'-phosphate. Xanthosine 5'-phosphate + Diphosphate <=> Xanthine + 5-Phospho-alpha-D-ribose 1-diphosphate (R02142, EC 2.4.2.8). Catalysed by hypoxanthine phosphoribosyltransferase: 127091991.
* Xanthosine 5'-phosphate => Xanthosine. Xanthosine 5'-phosphate + H2O <=> Xanthosine + Orthophosphate (R02719, EC 3.1.3.5). Catalysed by 5'/3'-nucleotidase: 127076811, 127087345, 127094092, 127095291, 127131609.
* ATP => ADP. ATP + H2O <=> ADP + Orthophosphate (R00086, EC 3.6.1.15, 3.6.1.5). Catalysed by apyrase: 127119515; nucleoside-triphosphatase: 127119986; apyrase: 127126123, 127126679, 127126682.
* ATP => AMP. ATP + H2O <=> AMP + Diphosphate (R00087, EC 3.6.1.9). Catalysed by ectonucleotide pyrophosphatase/phosphodiesterase family member 1/3: 127108440, 127118364.
* GTP => GDP. GTP + H2O <=> GDP + Orthophosphate (R00335, EC 3.6.1.5). Catalysed by apyrase: 127119515; apyrase: 127126123, 127126679, 127126682.
* GTP => GMP. GTP + H2O <=> GMP + Diphosphate (R00426, EC 3.6.1.9). Catalysed by ectonucleotide pyrophosphatase/phosphodiesterase family member 1/3: 127108440, 127118364.
* UTP => UDP. UTP + H2O <=> UDP + Orthophosphate (R00159, EC 3.6.1.5). Catalysed by apyrase: 127119515; apyrase: 127126123, 127126679, 127126682.
* UTP => UMP. UTP + H2O <=> UMP + Diphosphate (R00662, EC 3.6.1.9). Catalysed by ectonucleotide pyrophosphatase/phosphodiesterase family member 1/3: 127108440, 127118364.
* CTP => CMP. CTP + H2O <=> CMP + Diphosphate (R00515, EC 3.6.1.9). Catalysed by ectonucleotide pyrophosphatase/phosphodiesterase family member 1/3: 127108440, 127118364.
* CTP => CDP. CTP + H2O <=> CDP + Orthophosphate (R00569, EC 3.6.1.5). Catalysed by apyrase: 127119515; apyrase: 127126123, 127126679, 127126682.
* XTP => Xanthosine 5'-phosphate. XTP + H2O <=> Xanthosine 5'-phosphate + Diphosphate (R02720, EC 3.6.1.66). Catalysed by XTP/dITP diphosphohydrolase: 127096566.
* dIDP <=> dITP. ATP + dIDP <=> ADP + dITP (R03530, EC 2.7.4.6). Catalysed by nucleoside-diphosphate kinase: 127074031, 127076708, 127119079, 127119080, 127119081.
* dITP => 2'-Deoxyinosine 5'-phosphate. dITP + H2O <=> 2'-Deoxyinosine 5'-phosphate + Diphosphate (R03531, EC 3.6.1.66). Catalysed by XTP/dITP diphosphohydrolase: 127096566.
* 2'-Deoxyinosine 5'-phosphate => Deoxyinosine. 2'-Deoxyinosine 5'-phosphate + H2O <=> Deoxyinosine + Orthophosphate (R12958, EC 3.1.3.5, 3.1.3.89). Catalysed by 5'/3'-nucleotidase: 127076811, 127087345, 127094092, 127095291, 127131609; 5'-deoxynucleotidase: 127138481.
* ITP => IDP. ITP + H2O <=> IDP + Orthophosphate (R00719, EC 3.6.1.5). Catalysed by apyrase: 127119515; apyrase: 127126123, 127126679, 127126682.
* IDP <=> ITP. ATP + IDP <=> ADP + ITP (R00722, EC 2.7.4.6). Catalysed by nucleoside-diphosphate kinase: 127074031, 127076708, 127119079, 127119080, 127119081.
* IDP => IMP. IDP + H2O <=> IMP + Orthophosphate (R00961, EC 3.6.1.5). Catalysed by apyrase: 127119515; apyrase: 127126123, 127126679, 127126682.
* dAMP <=> dADP. ATP + dAMP <=> ADP + dADP (R01547, EC 2.7.4.3). Catalysed by adenylate kinase: 127074041, 127084674, 127092373, 127101341, 127125863, 127128137, 127129560; adenylate kinase: 127117912.
* dAMP => Deoxyadenosine. dAMP + H2O <=> Deoxyadenosine + Orthophosphate (R02088, EC 3.1.3.5, 3.1.3.89). Catalysed by 5'/3'-nucleotidase: 127076811, 127087345, 127094092, 127095291, 127131609; 5'-deoxynucleotidase: 127138481.

[Modules complete in this genome]
* Adenine ribonucleotide biosynthesis, IMP => ADP,ATP (M00049)
* Guanine ribonucleotide biosynthesis, IMP => GDP,GTP (M00050)
* Pyrimidine ribonucleotide biosynthesis, UMP => UDP/UTP,CDP/CTP (M00052)
* Deoxyribonucleotide biosynthesis, ADP/GDP/CDP/UDP => dATP/dGTP/dCTP/dUTP (M00053)
* Pyrimidine deoxyribonucleotide biosynthesis, UDP => dTTP (M00938)
